One subsystem of AGORA2 Bacillus cereus BAG5X1 1, a genome-scale metabolic model of Bacillus cereus BAG5X1 1, version 2.01: 8 reactions and 13 genes.

- L-cysteinylglycine + H2O → L-cysteine + Glycine in the cytosol. Alanyl Aminopeptidase (Cys-Gly) (EC 3.4.11.1, 3.4.11.2, 3.4.11.23, 3.4.13.-, 3.4.13.18), encoded by (WP_002201110.1 or IEE_RS00705 or IEE_RS25035 or IEE_RS17980) or IEE_RS02675 or (IEE_RS06325 or IEE_RS07935) or IEE_RS14070.
- ATP + L-cysteine + L-glutamate → ADP + gamma-L-Glutamyl-L-cysteine + H+ + phosphate in the cytosol. Gamma-Glutamylcysteine Synthetase (EC 6.3.2.2), no gene assigned.
- ATP + gamma-L-Glutamyl-L-cysteine + Glycine → ADP + Reduced glutathione + H+ + phosphate in the cytosol. Glutathione Synthetase (EC 6.3.2.3), no gene assigned.
- 15(S)-HPETE(1-) + 2 Reduced glutathione ⇌ Oxidized glutathione + H2O + (15S)-15-Hydroxy-5,8,11-cis-13-trans-eicosatetraenoate in the cytosol. Glutathione: 15-HPETE oxidoreductase, encoded by WP_002200694.1.
- 2 Reduced glutathione + Hydrogen peroxide → Oxidized glutathione + 2 H2O in the cytosol. Glutathione Peroxidase (EC 1.11.1.9), encoded by WP_002200694.1 or WP_002200694.1.
- 5-oxoprolinate + ATP + 2 H2O → ADP + L-glutamate + H+ + phosphate in the cytosol. 5-Oxoproline Amidohydrolase (ATP-Hydrolysing) (Ir) (EC 3.5.2.9), encoded by WP_002113102.1 or IEE_RS00655.
- L-cysteinylglycine + L-glutamate → Reduced glutathione + H2O in the cytosol. Gamma-glutamyltransferase (EC 2.3.2.2), no gene assigned.
- N1,N8-Bis(glutathionyl)spermidine + Hydroperoxide ⇌ H2O + ROH + Trypanothione disulfide in the cytosol. trypanothione:hydroperoxide oxidoreductase, encoded by WP_002115711.1 or WP_002010353.1.

Subsystem: Glutathione metabolism